Opt83333_1.gapfilled (migp11/consistency-analysis): Reactions with no subsystem (part 1 of 3)
Organism: an organism or community that the file does not name
478 reactions and 176 genes.

reaction | equation | compartment | EC | gene rule | PMID
rxn10125: NAD(P) transhydrogenase | 2 H+ [extracellular] + NADH [cytosol] + NADP [cytosol] <-> 2 H+ [cytosol] + NAD [cytosol] + NADPH [cytosol] | several | 1.6.1.1 | (peg.1588 and peg.1589) or (peg.3882) | -
rxn01209: 5-Formyltetrahydrofolate:10-Formyltetrahydrofolate isomerase | ADP + 10-Formyltetrahydrofolate + Phosphate + H+ -> ATP + 5-Formyltetrahydrofolate + H2O | cytosol | - | MODULAR_GAPFILLING | -
rxn01208: 2-Oxo-4-methyl-3-carboxypentanoate decarboxylation | H+ + 2-isopropyl-3-oxosuccinate -> CO2 + 4MOP | cytosol | - | none (spontaneous) | -
rxn10380: Phospholipase A2 (phosphatidylglycerol, n-C180) (periplasm) | H2O + Phosphatidylglycerol dioctadecanoyl <-> ocdca_C18H35O2 + H+ + 1-Acyl-sn-glycero-3-phosphoglycerol octadecanoyl | cytosol | - | peg.3746 | -
rxn10368: Lysophospholipase L1 (2-acylglycerophosphotidate, n-C180) (periplasm) | H2O + 1-octadecanoyl-sn-glycerol 3-phosphate <-> L-Glycerol 1-phosphate + ocdca_C18H35O2 + H+ | cytosol | - | peg.3752 | -
rxn10371: Lysophospholipase L2 (2-acylglycerophosphotidate, n-C180) | H2O + 2-octadecanoyl-sn-glycerol 3-phosphate <-> L-Glycerol 1-phosphate + ocdca_C18H35O2 + H+ | cytosol | - | peg.3752 | -
rxn00889: sn-Glycero-3-phospho-1-inositol glycerophosphohydrolase | H2O + sn-glycero-3-Phospho-1-inositol <-> L-Inositol + L-Glycerol 1-phosphate | cytosol | 3.1.4.44, 3.1.4.46 | MODULAR_GAPFILLING | -
rxn05038: ATP:myo-inositol 1-phosphotransferase | L-Inositol + ATP <-> Inositol 3-phosphate + ADP | cytosol | 2.7.1.64 | MODULAR_GAPFILLING | -
rxn13012: Inositol-pentakisphosphate 2-kinase | 6 ATP + L-Inositol <-> 6 ADP + Phytate | cytosol | - | MODULAR_GAPFILLING | -
rxn03519: ATP:1D-myo-inositol 1,3,4,5,6-pentakisphosphate 2-phosphotransferase | Phytate + ADP <-> ATP + Inositol 1,3,4,5,6-pentakisphosphate | cytosol | 2.7.1.158 | MODULAR_GAPFILLING | -
rxn04041: ATP:1D-myo-inositol-1,4,5-trisphosphate 6-phosphotransferase | ATP + Inositol 1,4,5,6-tetrakisphosphate <-> ADP + Inositol 1,3,4,5,6-pentakisphosphate | cytosol | 2.7.1.151 | MODULAR_GAPFILLING | -
rxn10377: Phospholipase A1 (phosphatidylglycerol, n-C180) (periplasm) | H2O + Phosphatidylglycerol dioctadecanoyl <-> H+ + 2-Acyl-sn-glycero-3-phosphoglycerol octadecanoyl + ocdca_C18H35O2 | cytosol | - | peg.3746 | -
rxn10376: Phospholipase A1 (phosphatidylethanolamine, n-C180) (periplasm) | phosphatidylethanolamine dioctadecanoyl + H2O <-> H+ + 2-Acyl-sn-glycero-3-phosphoethanolamine (n-C18:0) + ocdca_C18H35O2 | cytosol | - | peg.3746 | -
rxn10375: Phospholipase A1 (phosphatidate, n-C180) (periplasm) | H2O + 1,2-dioctadecanoyl-sn-glycerol 3-phosphate <-> H+ + ocdca_C18H35O2 + 2-octadecanoyl-sn-glycerol 3-phosphate | cytosol | - | peg.3746 | -
rxn10373: Lysophospholipase L2 (2-acylglycerophosphoglycerol, n-C180) | 2-Acyl-sn-glycero-3-phosphoglycerol octadecanoyl + H2O <-> ocdca_C18H35O2 + H+ + Glycerophosphoglycerol | cytosol | - | peg.3752 | -
rxn10370: Lysophospholipase L1 (2-acylglycerophosphoglycerol, n-C180) (periplasm) | H2O + 1-Acyl-sn-glycero-3-phosphoglycerol octadecanoyl <-> ocdca_C18H35O2 + H+ + Glycerophosphoglycerol | cytosol | - | peg.3752 | -
rxn10378: Phospholipase A2 (phosphatidate, n-C180) (periplasm) | H2O + 1,2-dioctadecanoyl-sn-glycerol 3-phosphate <-> ocdca_C18H35O2 + H+ + 1-octadecanoyl-sn-glycerol 3-phosphate | cytosol | - | peg.3746 | -
rxn10372: Lysophospholipase L2 (2-acylglycerophosphoethanolamine, n-C180) | H2O + 2-Acyl-sn-glycero-3-phosphoethanolamine (n-C18:0) <-> ocdca_C18H35O2 + Glycerophosphoethanolamine + H+ | cytosol | - | peg.3752 | -
rxn10379: Phospholipase A2 (phosphatidylethanolamine, n-C180) (periplasm) | phosphatidylethanolamine dioctadecanoyl + H2O <-> L-2-Lysophosphatidylethanolamine + 3 H+ + ocdca_C18H35O2 | cytosol | - | peg.3746 | -
rxn10369: Lysophospholipase L1 (2-acylglycerophosphoethanolamine, n-C180) (periplasm) | H2O + L-2-Lysophosphatidylethanolamine + H+ -> ocdca_C18H35O2 + Glycerophosphoethanolamine | cytosol | - | peg.3752 | -
rxn05049: choloyl-CoA hydrolase | H2O + Choloyl-CoA <-> H+ + CoA + Cholate | cytosol | 3.1.2.27 | MODULAR_GAPFILLING | -
rxn02015: Taurocholate amidohydrolase | H2O + Taurocholate <-> Taurine + Cholate | cytosol | 3.5.1.24 | MODULAR_GAPFILLING | -
rxn05737: FMN-dependent monooxygenase (taurine) | O2 + FMNH2 + Taurine -> Aminoacetaldehyde + H2O + Sulfite + FMN | cytosol | 1.14.14.5 | peg.920 | -
rxn03974: FMNH2:NAD+ oxidoreductase | NADH + FMN + H+ -> FMNH2 + NAD | cytosol | 1.5.1.-, 1.5.1.29, 1.5.1.39 | peg.922 | -
rxn10067: FMN-dependent monooxygenase (hexanesulfonate) | O2 + hexanesulfonate + FMNH2 -> H2O + Sulfite + hexanal + FMN | cytosol | - | peg.920 | -
rxn01416: thiosulfate:cyanide sulfurtranserase | HCN + H2S2O3 <-> Sulfite + Thiocyanate | cytosol | 2.8.1.1 | peg.3359 | -
rxn00625 | Sulfite + S <-> H+ + H2S2O3 | cytosol | - | MODULAR_GAPFILLING | -
rxn02230: 3-mercaptopyruvate:cyanide sulfurtransferase | HCN + Mercaptopyruvate <-> Thiocyanate + H+ + Pyruvate | cytosol | 2.8.1.2 | MODULAR_GAPFILLING | -
rxn05469: Pyruvate transport via proton symport | H+ [extracellular] + Pyruvate [extracellular] <-> H+ [cytosol] + Pyruvate [cytosol] | several | - | BIOLOGGAPFILLING | -
rxn05655: sucrose transport via PEP:Pyr PTS | Phosphoenolpyruvate [cytosol] + Sucrose [extracellular] <-> Pyruvate [cytosol] + 6-Phosphosucrose [cytosol] | several | - | peg.2397 | -
rxn05647: salicin transport via PEP:Pyr PTS | Salicin [extracellular] + Phosphoenolpyruvate [cytosol] <-> Pyruvate [cytosol] + Salicin-6P [cytosol] | several | - | peg.3659 | -
rxn01151: 3-Deoxy-D-manno-octulosonate D-arabinose-lyase | KDO <-> Pyruvate + D-Arabinose | cytosol | 4.1.2.23 | MODULAR_GAPFILLING | -
rxn10183: N-acetyl-D-mannosamine transport via PTS | Phosphoenolpyruvate [cytosol] + N-Acetyl-D-mannosamine [extracellular] <-> N-Acetylmannosamine 6-phosphate [cytosol] + Pyruvate [cytosol] | several | - | MODULAR_GAPFILLING | -
rxn02900: (2-Aminoethyl)phosphonate:pyruvate aminotransferase | Pyruvate + Ciliatine -> L-Alanine + Phosphonoacetaldehyde | cytosol | 2.6.1.37 | MODULAR_GAPFILLING | -
rxn05296: Protein synthesis (B. subtilis) | 0.6555 L-Leucine + 0.5107 L-Isoleucine + 0.5807 L-Valine + 0.6114 L-Lysine + 0.3653 L-Arginine + 0.2801 L-Aspartate + 0.3329 L-Phenylalanine + 0.4928 DL-Glutaminic acid + 0.5051 L-Alanine + 0.1073 L-Cysteine + 0.3526 L-Threonine + 0.4091 DL-Serine_C3H7NO3 + 0.3041 L-Proline + 0.2145 2-Amino-4-(methylthio)butyric acid + 0.1546 L-Histidine + 0.1028 alpha-Amino-beta-(3-indolyl)-propionic acid + 0.4928 L-Glutamine + 0.2097 DL-Tyrosine_C9H11NO3 + 0.2801 L-Asparagine + 0.7723 Glycine -> Protein | cytosol | - | (peg.1623 and peg.169 and peg.1697 and peg.1698 and peg.1700 and peg.1703 and peg.1850 and peg.1860 and peg.188 and peg.195 and peg.2089 and peg.2371 and peg.2484 and peg.2573 and peg.2576 and peg.2842 and peg.3013 and peg.3128 and peg.3129 and peg.3174 and peg.3175 and peg.3221 and peg.3275 and peg.3276 and peg.3319 and peg.3493 and peg.3573 and peg.3639 and peg.3897 and peg.3898 and peg.4112 and peg.4168 and peg.523 and peg.643 and peg.878 and peg.915) or (peg.1623 and peg.169 and peg.1697 and peg.1698 and peg.1700 and peg.1703 and peg.1850 and peg.1860 and peg.188 and peg.195 and peg.2089 and peg.2371 and peg.2484 and peg.2573 and peg.2576 and peg.3013 and peg.3128 and peg.3129 and peg.3174 and peg.3175 and peg.3221 and peg.3275 and peg.3276 and peg.3319 and peg.3493 and peg.3573 and peg.3639 and peg.3897 and peg.3898 and peg.4041 and peg.4112 and peg.4168 and peg.523 and peg.643 and peg.878 and peg.915) | -
EFFLUX_cpd11463_c | Protein (cpd11463_c) -> Protein (cpd11463_c_boundary) | cytosol | - | MODULAR_GAPFILLING | -
bio00016: Biomass | 4.75692e-06 5-Methyltetrahydrofolate + 5.78168e-06 Riboflavin + 5.92698e-06 Isoheptadecanoylcardiolipin (B. subtilis) + 1.0725e-05 Phosphatidylglycerol dioctadecanoyl + 2.93376e-06 NADP + 3.88199e-05 Fe2+ + 2.77639e-06 FAD + 5.69995e-06 Stearoylcardiolipin (B. subtilis) + 3.34448e-05 Zn2+ + 4.1806e-06 GTP + 4.92951e-06 GDP + 1.46886e-05 Spermidine + 1.11259e-05 Dianteisoheptadecanoylphosphatidylglycerol + 7.10429e-06 GSH + 5.92698e-06 Anteisoheptadecanoylcardiolipin (B. subtilis) + 3.45066e-05 Cu2+ + 6.21118e-05 Cl- + 4.90725e-06 Tetrahydrofolate + 2.99437e-06 Ubiquinone-8 + 3.54057e-06 Heme + 3.09674e-06 2-Demethylmenaquinone 8 + 1.15902e-05 Dianteisoheptadecanoylphosphatidylethanolamine + 3.88199e-05 fe3 + 8.83704e-06 Pyridoxal phosphate + 3.28386e-06 NAD + 9.05797e-05 Mg + 2.26449e-05 Sulfate + 4.52899e-06 CTP + 3.15338e-05 Peptidoglycan polymer (n subunits) + 6.00528e-06 GMP + 6.75128e-06 CMP + 5.42123e-06 CDP + 1.23518e-05 PPi + 5.57414e-05 K+ + 5.4484e-06 S-Adenosyl-L-methionine + 1.49844e-05 core oligosaccharide lipid A + 6.76407e-05 Bactoprenyl diphosphate + 6.28299e-06 AMP + 2.39418e-06 Siroheme + 0.5 Protein + 1.15902e-05 Diisoheptadecanoylphosphatidylethanolamine + 2.41546e-05 Putrescine + 1.11557e-05 phosphatidylethanolamine dioctadecanoyl + 0.025 DNA + 3.6846e-05 Co2+ + 3.03619e-06 Menaquinone 8 + 40 H2O + 2.84544e-06 CoA + 5.13927e-06 TPP + 1.11259e-05 Diisoheptadecanoylphosphatidylglycerol + 1.37677e-06 Calomide + 6.08939e-06 ACP + 4.61553e-06 10-Formyltetrahydrofolate + 40 ATP + 0.05 mRNA + 3.95257e-05 Mn2+ + 5.43478e-05 Ca2+ -> 3.15338e-05 Peptidoglycan polymer (n-1 subunits) + 40 H+ + 40 ADP + 40 Phosphate + 6.08939e-06 apo-ACP | cytosol | - | BOF | -
rxn05496: L-alanine transport in via proton symport | H+ [extracellular] + L-Alanine [extracellular] <-> H+ [cytosol] + L-Alanine [cytosol] | several | - | peg.7 | -
EFFLUX_cpd00035_c | L-Alanine (cpd00035_c) -> L-Alanine (cpd00035_c_boundary) | cytosol | - | MODULAR_GAPFILLING | -
rxn01152: D-Arabinose ketol-isomerase | D-Arabinose -> D-Ribulose | cytosol | 5.3.1.3 | MODULAR_GAPFILLING | -
rxn03482: Salicin 6-phosphate glucohydrolase | Salicin-6P + H2O <-> Saligenin + beta-D-Glucose 6-phosphate | cytosol | 3.2.1.86 | (peg.2671) or (peg.2853) or (peg.3658) | -
rxn09992: Salicin 6-phosphate glucohydrolase | H2O + Salicin-6P <-> Saligenin + D-glucose-6-phosphate | cytosol | - | (peg.2853) or (peg.3658) | -
rxn05472: 2-(hydroxymethyl)phenol transport in/out via proton symport | H+ [extracellular] + Saligenin [extracellular] <-> Saligenin [cytosol] + H+ [cytosol] | several | - | MODULAR_GAPFILLING | -
rxn09973: aldehyde dehydrogenase (hexanal, NAD) | H2O + hexanal + NAD -> 2 H+ + Hexanoate + NADH | cytosol | 1.2.1.5 | MODULAR_GAPFILLING | -
rxn12596: Hexanoic acid transport via proton symport | H+ [extracellular] + Hexanoate [extracellular] <-> H+ [cytosol] + Hexanoate [cytosol] | several | - | MODULAR_GAPFILLING | -
rxn08468: FMNH2-dependent monooxygenase (methanesulfonate) | O2 + methanesulfonate + FMNH2 -> FMN + Sulfite + H2O + Formaldehyde | cytosol | 1.14.14.34 | peg.920 | -
rxn12217: formaldehyde thf binding | Formaldehyde + Tetrahydrofolate <-> 5-10-Methylenetetrahydrofolate + H2O | cytosol | - | MODULAR_GAPFILLING | -
rxn08469: FMNH2-dependent monooxygenase (ethanesulfonate) | O2 + FMNH2 + ethanesulfonate -> H2O + FMN + Sulfite + Acetaldehyde | cytosol | - | peg.920 | -
rxn04049: precorrin-5 C1-methyltransferase | S-Adenosyl-L-methionine + H2O + Cobalt-precorrin 5A <-> S-Adenosyl-homocysteine + 2 H+ + Cobalt-precorrin 6 + Acetaldehyde | cytosol | 2.1.1.- | MODULAR_GAPFILLING | -
rxn01373: S-Adenosyl-L-methionine:guanidinoacetate N-methyltransferase | Glycocyamine + S-Adenosyl-L-methionine <-> Creatine + S-Adenosyl-homocysteine + H+ | cytosol | 2.1.1.2 | MODULAR_GAPFILLING | -
rxn04051: precorrin-6Y C5,15-methyltransferase (decarboxylating) | 2 S-Adenosyl-L-methionine + Cobalt-precorrin 6B <-> 2 S-Adenosyl-homocysteine + H+ + CO2 + Cobalt-precorrin 8 | cytosol | 2.1.1.132 | MODULAR_GAPFILLING | -
rxn08467: FMNH2-dependent monooxygenase | O2 + Isethionate + FMNH2 -> Glycolaldehyde + H2O + FMN + Sulfite | cytosol | 1.14.14.5 | peg.920 | -
rxn08471: FMNH2-dependent monooxygenase (sulfoacetate) | O2 + Sulfoacetate + FMNH2 -> Glyoxalate + H2O + Sulfite + FMN | cytosol | - | peg.920 | -
rxn00424: L-Serine:glyoxylate aminotransferase | DL-Serine_C3H7NO3 + Glyoxalate <-> Hydroxypyruvate + Glycine | cytosol | 2.6.1.45 | MODULAR_GAPFILLING | -
rxn00561: Guanidinoacetate amidohydrolase | Glycocyamine + H2O <-> Glycine + Urea | cytosol | 3.5.3.2 | MODULAR_GAPFILLING | -
rxn05582: glycine transport in/out via proton symport | H+ [extracellular] + Glycine [extracellular] <-> Glycine [cytosol] + H+ [cytosol] | several | 2.A.3.1.- | (peg.1784) or (peg.4118) or (peg.7) | -
EFFLUX_cpd00033_c | Glycine (cpd00033_c) -> Glycine (cpd00033_c_boundary) | cytosol | - | MODULAR_GAPFILLING | -
rxn05577: glyoxylate transport in via proton symport | Glyoxalate [extracellular] + H+ [extracellular] <-> Glyoxalate [cytosol] + H+ [cytosol] | several | - | BIOLOGGAPFILLING | -
rxn00010: Glyoxylate carboxy-lyase (dimerizing) | 2 Glyoxalate + H+ -> CO2 + Tartronate semialdehyde | cytosol | 4.1.1.47 | peg.503 | -
rxn08470: FMNH2-dependent monooxygenase (butanesulfonate) | O2 + butanesulfonate + FMNH2 -> Butanal + Sulfite + H2O + FMN | cytosol | 1.14.14.5 | peg.920 | -
rxn02528 | Butanal + H+ + NADPH <-> n-Butanol + NADP | cytosol | 1.1.1.- | MODULAR_GAPFILLING | -
EX_cpd03662_c: EX n-butanol c | n-Butanol (cpd03662_c) <-> n-Butanol (cpd03662_c_boundary) | cytosol | - | MODULAR_GAPFILLING | -
rxn05735: aldehyde dehydrogenase (aminoacetaldehyde, NAD) | Aminoacetaldehyde + H2O + NAD -> NADH + Glycine + 2 H+ | cytosol | - | MODULAR_GAPFILLING | -
rxn05686: Tyramine transport in via proton symport | Tyramine [extracellular] + H+ [extracellular] <-> Tyramine [cytosol] + H+ [cytosol] | several | - | MODULAR_GAPFILLING | -
rxn01715: Tyramine:oxygen oxidoreductase(deaminating)(flavin-containing) | Tyramine + O2 + H2O -> 4-Hydroxyphenylacetaldehyde + NH3 + H2O2 | cytosol | 1.4.3.21, 1.4.3.4, 1.4.3.6 | peg.1376 | -
rxn01943: 4-Hydroxyphenylacetaldehyde:NAD+ oxidoreductase | 4-Hydroxyphenylacetaldehyde + H2O + NAD -> 4-Hydroxyphenylacetate + NADH + 2 H+ | cytosol | 1.2.1.29, 1.2.1.5, 1.2.1.53 | MODULAR_GAPFILLING | -
rxn10559: ydroxyphenylacetate transport in via proton symporter | 4-Hydroxyphenylacetate [extracellular] + H+ [extracellular] <-> 4-Hydroxyphenylacetate [cytosol] + H+ [cytosol] | several | - | MODULAR_GAPFILLING | -
rxn05680: Xanthosine transport via proton symport | H+ [extracellular] + Xanthosine [extracellular] <-> Xanthosine [cytosol] + H+ [cytosol] | several | - | peg.2373 | -
EFFLUX_cpd15667_c | 0.001 glycerol teichoic acid (n=45), linked, unsubstituted -> 0.001 Peptidoglycan polymer (n-1 subunits) | cytosol | - | MODULAR_GAPFILLING | -
rxn12582: D-Glucose 1-phosphate transport via proton symport | Glucose-1-phosphate [extracellular] + H+ [extracellular] <-> H+ [cytosol] + Glucose-1-phosphate [cytosol] | several | - | BIOLOGGAPFILLING | -
EFFLUX_cpd00241_c | dGTP (cpd00241_c) -> dGTP (cpd00241_c_boundary) | cytosol | - | MODULAR_GAPFILLING | -
new_rxn00011: Malonyl-CoA methyltransferase | Malonyl-CoA + S-Adenosyl-L-methionine -> S-Adenosyl-homocysteine + H+ + malonyl-CoA methyl ester | cytosol | - | MODULAR_GAPFILLING | -
new_rxn00012: 3-Oxo-glutaryl-[ACP] methyl ester synthase | malonyl-CoA methyl ester + 2 H+ + Malonyl-acyl-carrierprotein- -> CO2 + 3-Oxo-glutaryl-[acyl-carrier protein] methyl ester + CoA | cytosol | - | MODULAR_GAPFILLING | -
EFFLUX_cpd15540_c | Phosphatidylglycerol dioctadecanoyl (cpd15540_c) -> Phosphatidylglycerol dioctadecanoyl (cpd15540_c_boundary) | cytosol | - | MODULAR_GAPFILLING | -
rxn02639: Propanoyl-CoA:acetyl-CoA C-acyltransferase | Propionyl-CoA + Choloyl-CoA <-> 3alpha,7alpha,12alpha-Trihydroxy-5beta-24-oxocholestanoyl-CoA + CoA | cytosol | 2.3.1.176 | MODULAR_GAPFILLING | -
rxn03289 | 3alpha,7alpha,12alpha,24-Tetrahydroxy-5beta-cholestanoyl-CoA + NAD <-> NADH + 3alpha,7alpha,12alpha-Trihydroxy-5beta-24-oxocholestanoyl-CoA + H+ | cytosol | 1.1.1.35 | MODULAR_GAPFILLING | -
rxn04132 | H2O + 5-Hydroxyisourate -> CO2 + (R)-Allantoin | cytosol | - | none (spontaneous) | -
rxn02761: (S)(+)-Allantoin racemase | Allantoin <-> (R)-Allantoin | cytosol | 5.1.99.3 | MODULAR_GAPFILLING | -
rxn04133 | H2O + 5-Hydroxyisourate -> CO2 + Allantoin | cytosol | - | none (spontaneous) | -
EFFLUX_cpd11459_c | tcam (cpd11459_c) -> tcam (cpd11459_c_boundary) | cytosol | - | MODULAR_GAPFILLING | -
EX_cpd00374_e: EX Tyramine e | Tyramine (cpd00374_e) <-> Tyramine (cpd00374_e_boundary) | extracellular | - | MODULAR_GAPFILLING | -
EFFLUX_cpd15766_c | Stearoyllipoteichoic acid (n=24), linked, N-acetyl-D-glucosamine (cpd15766_c) -> Stearoyllipoteichoic acid (n=24), linked, N-acetyl-D-glucosamine (cpd15766_c_boundary) | cytosol | - | MODULAR_GAPFILLING | -
rxn09683: ethanol reversible transport | Ethanol [extracellular] <-> Ethanol [cytosol] | several | - | MODULAR_GAPFILLING | -
rxn05585: hexanesulfonate transport via ABC system | H2O [cytosol] + hexanesulfonate [extracellular] + ATP [cytosol] -> ADP [cytosol] + hexanesulfonate [cytosol] + Phosphate [cytosol] + H+ [cytosol] | several | - | peg.918 and peg.919 and peg.921 | -
rxn05674: L-Citrulline transport in via proton symport | H+ [extracellular] + Citrulline [extracellular] <-> H+ [cytosol] + Citrulline [cytosol] | several | - | BIOLOGGAPFILLING | -
rxn05679: dTMP transport in/out via proton symport | dTMP [extracellular] + H+ [extracellular] <-> dTMP [cytosol] + H+ [cytosol] | several | - | BIOLOGGAPFILLING | -
EFFLUX_cpd00557_c | Siroheme (cpd00557_c) -> Siroheme (cpd00557_c_boundary) | cytosol | - | MODULAR_GAPFILLING | -
EFFLUX_cpd15769_c | Isotetradecanoyllipoteichoic acid (n=24), linked, N-acetyl-D-glucosamine (cpd15769_c) -> Isotetradecanoyllipoteichoic acid (n=24), linked, N-acetyl-D-glucosamine (cpd15769_c_boundary) | cytosol | - | MODULAR_GAPFILLING | -
EX_cpd00507_e: EX Glycerophosphocholine e | Glycerophosphocholine (cpd00507_e) <-> Glycerophosphocholine (cpd00507_e_boundary) | extracellular | - | MODULAR_GAPFILLING | -
EFFLUX_cpd00048_c | Sulfate (cpd00048_c) -> Sulfate (cpd00048_c_boundary) | cytosol | - | MODULAR_GAPFILLING | -
rxn00096: ADP:ATP adenylyltransferase | ADP + ATP -> Phosphate + AppppA + H+ | cytosol | 2.7.7.53 | MODULAR_GAPFILLING | -
EFFLUX_cpd00046_c | CMP (cpd00046_c) -> CMP (cpd00046_c_boundary) | cytosol | - | MODULAR_GAPFILLING | -
EFFLUX_cpd00006_c | NADP (cpd00006_c) -> NADP (cpd00006_c_boundary) | cytosol | - | MODULAR_GAPFILLING | -
rxn02374: L-glutamate 5-semialdehyde dehydratase (spontaneous) | L-Glutamate5-semialdehyde -> H2O + 1-Pyrroline-5-carboxylate + H+ | cytosol | - | none (spontaneous) | -
EFFLUX_cpd00002_c | ATP (cpd00002_c) -> ATP (cpd00002_c_boundary) | cytosol | - | MODULAR_GAPFILLING | -
rxn00792: Biotin:CoA ligase (AMP-forming) | Biotinyl-5-AMP + PPi -> H+ + ATP + BIOT | cytosol | 6.2.1.11, 6.3.4.10, 6.3.4.11 | peg.3889 | -
rxn00793: Biotin:CoA ligase (AMP-forming) | ATP + H+ + CoA + BIOT -> AMP + PPi + Biotinyl-CoA | cytosol | 6.2.1.11 | MODULAR_GAPFILLING | -
rxn02669: Biotinyl-5'-AMP:CoA ligase (AMP-forming) | Biotinyl-5-AMP + CoA <-> AMP + Biotinyl-CoA | cytosol | 6.2.1.11 | MODULAR_GAPFILLING | -
EFFLUX_cpd00104_c: Efflux Biotin | BIOT (cpd00104_c) -> BIOT (cpd00104_c_boundary) | cytosol | - | MODULAR_GAPFILLING | -
rxn05525: CMP transport in/out via proton symport | H+ [extracellular] + CMP [extracellular] <-> H+ [cytosol] + CMP [cytosol] | several | - | BIOLOGGAPFILLING | -
rxn05527: cytosine transport in via proton symport | Cytosine [extracellular] + H+ [extracellular] <-> Cytosine [cytosol] + H+ [cytosol] | several | - | peg.333 | -
rxn09888: cytosine 5-methyltransferase | S-Adenosyl-L-methionine + Cytosine -> 5-Methylcytosine + S-Adenosyl-homocysteine + H+ | cytosol | 2.1.1.37 | MODULAR_GAPFILLING | -
rxn05064: carbamate hydro-lyase | Carbamate + 2 H+ -> NH3 + CO2 | cytosol | 3.5.1.110, 4.2.1.104 | none (spontaneous) | -
rxn10094: S-adenosylmethione:2-demethylmenaquinone methyltransferase | 2-Demethylmenaquinone 8 + S-Adenosyl-L-methionine -> H+ + Menaquinone 8 + S-Adenosyl-homocysteine | cytosol | - | peg.3760 | -
EFFLUX_cpd15500_c | Menaquinone 8 (cpd15500_c) -> Menaquinone 8 (cpd15500_c_boundary) | cytosol | - | MODULAR_GAPFILLING | -
rxn10119: Hydrogenase (menaquinone8: 2 protons) | 2 H+ [cytosol] + Menaquinone 8 [cytosol] + H2 [cytosol] -> 2 H+ [extracellular] + Menaquinol 8 [cytosol] | several | 1.18.99.1 | peg.2947 | -
rxn05661: TMP transport in/out via proton symport | H+ [extracellular] + Trimetaphosphate [extracellular] -> Trimetaphosphate [cytosol] + H+ [cytosol] | several | - | BIOLOGGAPFILLING | -
rxn01813: Trimetaphosphate hydrolase | Trimetaphosphate + H2O -> Triphosphate + H+ | cytosol | 3.6.1.2 | MODULAR_GAPFILLING | -
rxn05717: Tripolyphosphate transport in via proton symport | H+ [extracellular] + Triphosphate [extracellular] <-> Triphosphate [cytosol] + H+ [cytosol] | several | - | BIOLOGGAPFILLING | -
rxn05665: UMP transport in via proton symport | H+ [extracellular] + UMP [extracellular] <-> UMP [cytosol] + H+ [cytosol] | several | - | BIOLOGGAPFILLING | -
rxn00119: ATP:nucleoside-phosphate phosphotransferase | ATP + UMP <-> UDP + ADP | cytosol | 2.7.4.14, 2.7.4.22, 2.7.4.4 | peg.171 | -
rxn05669: L-valine transport in via proton symport | H+ [extracellular] + L-Valine [extracellular] <-> L-Valine [cytosol] + H+ [cytosol] | several | - | peg.398 | -
EFFLUX_cpd00156_c | L-Valine (cpd00156_c) -> L-Valine (cpd00156_c_boundary) | cytosol | - | MODULAR_GAPFILLING | -
EFFLUX_cpd15533_c | phosphatidylethanolamine dioctadecanoyl (cpd15533_c) -> phosphatidylethanolamine dioctadecanoyl (cpd15533_c_boundary) | cytosol | - | MODULAR_GAPFILLING | -
rxn09225: rhamnosyltransferase I (LPS core biosynthesis) | kdo-phospho-heptosyl-phospho-heptosyl-heptosyl-kdo2-lipidA + dTDP-rhamnose -> dTDP + inner core oligosaccharide lipid A | cytosol | - | peg.3565 | -
rxn05244: Branched chain amino acid:H+ symporter (Isoleucine) | H+ [extracellular] + L-Isoleucine [extracellular] <-> H+ [cytosol] + L-Isoleucine [cytosol] | several | - | peg.398 | -
EFFLUX_cpd00322_c | L-Isoleucine (cpd00322_c) -> L-Isoleucine (cpd00322_c_boundary) | cytosol | - | MODULAR_GAPFILLING | -
rxn05243: Branched chain amino acid:H+ symporter (Leucine) | L-Leucine [extracellular] + H+ [extracellular] <-> H+ [cytosol] + L-Leucine [cytosol] | several | - | peg.398 | -
EFFLUX_cpd00107_c | L-Leucine (cpd00107_c) -> L-Leucine (cpd00107_c_boundary) | cytosol | - | MODULAR_GAPFILLING | -
rxn08313: dATP amine hydrolysis (spontaneous) | dATP + H2O + H+ -> NH3 + dITP | cytosol | - | MODULAR_GAPFILLING | -
rxn02518: 2'-Deoxyinosine-5'-triphosphate pyrophosphohydrolase | H2O + dITP -> PPi + dIMP | cytosol | 3.6.1.-, 3.6.1.19 | peg.2737 | -
rxn10055: deoxyinosine kinase | ATP + Deoxyinosine <-> dIMP + ADP | cytosol | - | MODULAR_GAPFILLING | -
rxn03960: 2-(2-(S)-Hydroxypropylthio)ethanesulfonate dehydrogenase | 2-(S)-Hydroxypropyl-CoM + NAD <-> H+ + 2-Oxopropyl-CoM + NADH | cytosol | 1.1.1.269 | MODULAR_GAPFILLING | -
rxn03979: 2-mercaptoethanesulfonate,acetoacetate:NADP+ oxidoreductase | Acetoacetate + CoM + NADP <-> CO2 + 2-Oxopropyl-CoM + NADPH | cytosol | 1.8.1.5 | MODULAR_GAPFILLING | -
EFFLUX_cpd15798_c | Anteisopentadecanoylcardiolipin (B. subtilis) (cpd15798_c) -> Anteisopentadecanoylcardiolipin (B. subtilis) (cpd15798_c_boundary) | cytosol | - | MODULAR_GAPFILLING | -
EX_cpd00453_e: EX 1 2-Propanediol | 1,2-Propanediol (cpd00453_e) <-> 1,2-Propanediol (cpd00453_e_boundary) | extracellular | - | MODULAR_GAPFILLING | -
EFFLUX_cpd15793_c | Stearoylcardiolipin (B. subtilis) (cpd15793_c) -> Stearoylcardiolipin (B. subtilis) (cpd15793_c_boundary) | cytosol | - | MODULAR_GAPFILLING | -
EFFLUX_cpd15795_c | Anteisoheptadecanoylcardiolipin (B. subtilis) (cpd15795_c) -> Anteisoheptadecanoylcardiolipin (B. subtilis) (cpd15795_c_boundary) | cytosol | - | MODULAR_GAPFILLING | -
EFFLUX_cpd15797_c | Isopentadecanoylcardiolipin (B. subtilis) (cpd15797_c) -> Isopentadecanoylcardiolipin (B. subtilis) (cpd15797_c_boundary) | cytosol | - | MODULAR_GAPFILLING | -
EX_cpd00489_e: EX 4-Hydroxyphenylacetate e | 4-Hydroxyphenylacetate (cpd00489_e) <-> 4-Hydroxyphenylacetate (cpd00489_e_boundary) | extracellular | - | MODULAR_GAPFILLING | -
rxn05531: Dextrin transport in via proton symport | Dextrin [extracellular] + H+ [extracellular] -> Dextrin [cytosol] + H+ [cytosol] | several | - | BIOLOGGAPFILLING | -
rxn05656: sulfoacetate transport via ABC system | Sulfoacetate [extracellular] + ATP [cytosol] + H2O [cytosol] -> H+ [cytosol] + Sulfoacetate [cytosol] + Phosphate [cytosol] + ADP [cytosol] | several | - | peg.918 and peg.919 and peg.921 | -
EFFLUX_cpd00357_c | TTP (cpd00357_c) -> TTP (cpd00357_c_boundary) | cytosol | - | MODULAR_GAPFILLING | -
rxn09219: quinol monooxygenase (Ubiquinol-8) | Ubiquinol-8 + 2 O2 -> 2 O2- + Ubiquinone-8 | cytosol | - | MODULAR_GAPFILLING | -
EFFLUX_cpd00345_c | 5-Methyltetrahydrofolate (cpd00345_c) -> 5-Methyltetrahydrofolate (cpd00345_c_boundary) | cytosol | - | MODULAR_GAPFILLING | -
EFFLUX_cpd00052_c | CTP (cpd00052_c) -> CTP (cpd00052_c_boundary) | cytosol | - | MODULAR_GAPFILLING | -
rxn02177: Isochorismate pyruvate-hydrolase | Isochorismate + H2O -> 2,3-Dihydroxy-2,3-dihydrobenzoate + Pyruvate | cytosol | 3.3.2.1 | peg.595 | -
rxn01094: 2,3-dihydro-2,3-dihydroxybenzoate:NAD+ oxidoreductase | 2,3-Dihydroxy-2,3-dihydrobenzoate + NAD <-> H+ + 2,3-Dihydroxybenzoate + NADH | cytosol | 1.3.1.28 | peg.596 | -
rxn01096: 2,3-Dihydroxybenzoate:oxygen 3,4-oxidoreductase (decyclizing) | 2,3-Dihydroxybenzoate + O2 <-> 3-Carboxy-2-hydroxymuconate semialdehyde + H+ | cytosol | 1.13.11.14 | MODULAR_GAPFILLING | -
rxn01994 | 2-Hydroxymuconic semialdehyde + CO2 <-> H+ + 3-Carboxy-2-hydroxymuconate semialdehyde | cytosol | - | MODULAR_GAPFILLING | -
rxn01093: ATP:2,3-dihydroxybenzoate adenylyltransferase | H+ + 2,3-Dihydroxybenzoate + ATP <-> PPi + (2,3-Dihydroxybenzoyl)adenylate | cytosol | 2.7.7.58 | peg.594 | -
rxn08420: enterochelin synthase | 3 L-seryl-AMP + 3 (2,3-Dihydroxybenzoyl)adenylate <-> 6 H+ + Enterobactin + 6 AMP | cytosol | - | MODULAR_GAPFILLING | -
rxn08421: Enterochelin Esterase | Enterobactin + 3 H2O <-> 3 2,3-dihydroxybenzoylserine + 3 H+ | cytosol | - | MODULAR_GAPFILLING | -
rxn08328: 2,3-dihydroxybenzoylserine hydrolase | 2,3-dihydroxybenzoylserine + H2O <-> DL-Serine_C3H7NO3 + 2,3-Dihydroxybenzoate | cytosol | - | MODULAR_GAPFILLING | -
rxn09245: (L-seryl)adenylate synthase | 2 H+ + ATP + DL-Serine_C3H7NO3 <-> L-seryl-AMP + PPi | cytosol | - | MODULAR_GAPFILLING | -
EFFLUX_cpd00054_c | DL-Serine_C3H7NO3 (cpd00054_c) -> DL-Serine_C3H7NO3 (cpd00054_c_boundary) | cytosol | - | MODULAR_GAPFILLING | -
rxn05307: SERt2 | DL-Serine_C3H7NO3 [extracellular] + H+ [extracellular] <-> H+ [cytosol] + DL-Serine_C3H7NO3 [cytosol] | several | 2.A.42.-.- | (peg.2752) or (peg.2798) or (peg.3056) or (peg.3472) or (peg.4118) | -
rxn12649: dihydrofolate reductase | Folate + 2 H+ + 2 NADPH <-> Tetrahydrofolate + 2 NADP | cytosol | 1.5.1.3 | MODULAR_GAPFILLING | -
EFFLUX_cpd00087_c | Tetrahydrofolate (cpd00087_c) -> Tetrahydrofolate (cpd00087_c_boundary) | cytosol | - | MODULAR_GAPFILLING | -
EFFLUX_cpd00016_c | Pyridoxal phosphate (cpd00016_c) -> Pyridoxal phosphate (cpd00016_c_boundary) | cytosol | - | MODULAR_GAPFILLING | -
EFFLUX_cpd00012_c | PPi (cpd00012_c) -> PPi (cpd00012_c_boundary) | cytosol | - | MODULAR_GAPFILLING | -
EX_cpd01553_e: EX Saligenin e | Saligenin (cpd01553_e) <-> Saligenin (cpd01553_e_boundary) | extracellular | - | MODULAR_GAPFILLING | -
rxn05508: L-asparagine transport in via proton symport | H+ [extracellular] + L-Asparagine [extracellular] <-> L-Asparagine [cytosol] + H+ [cytosol] | several | - | BIOLOGGAPFILLING | -
EFFLUX_cpd00132_c | L-Asparagine (cpd00132_c) -> L-Asparagine (cpd00132_c_boundary) | cytosol | - | MODULAR_GAPFILLING | -
rxn05502: L-arginine phosphate transport in/out via proton symport | Phosphoarginine [extracellular] + H+ [extracellular] <-> Phosphoarginine [cytosol] + H+ [cytosol] | several | - | BIOLOGGAPFILLING | -
rxn00396: ATP:L-arginine N-phosphotransferase | L-Arginine + ATP <-> ADP + H+ + Phosphoarginine | cytosol | 2.7.3.3 | MODULAR_GAPFILLING | -